One subsystem of AGORA2 Clostridium sp ATCC 29733, a genome-scale metabolic model of Clostridium sp ATCC 29733, version 2.01: 9 reactions and 7 genes.

reaction | equation | compartment | EC | gene rule | PMID
N-acetylneuraminate synthase | N-acetyl-D-mannosamine + Water + Phosphoenolpyruvate -> N-acetylneuraminate + hydrogenphosphate | cytosol | 2.5.1.56, 4.1.3.19 | HMPREF0262_RS15360 | -
Hexosaminidase | N,N-diacetylchitobiose + Water <-> 2 N-acetyl-D-glucosamine | cytosol | 3.2.1.52 | HMPREF0262_RS16540 | -
Glutamine-Fructose-6-Phosphate Transaminase | D-Fructose 6-phosphate + L-glutamine -> D-Glucosamine 6-phosphate + L-glutamate | cytosol | 2.6.1.16 | HMPREF0262_RS02780 | -
UDP-N-Acetylglucosamine Diphosphorylase | N-Acetyl-D-glucosamine 1-phosphate + proton + UTP -> Diphosphate + UDP-N-acetyl-alpha-D-glucosamine(2-) | cytosol | 2.7.7.23 | HMPREF0262_RS02550 and HMPREF0262_RS02550 | -
UDP-N-acetylglucosamine 2-epimerase | UDP-N-acetyl-alpha-D-glucosamine(2-) <-> UDP-N-acetyl-D-mannosamine | cytosol | 5.1.3.14 | - | -
beta-1,4-N-acetylmannosaminyltransferase | UDP-N-acetyl-D-mannosamine + Undecaprenyl diphospho N-acetyl-glucosamine <-> N-Acetyl-beta-D-mannosaminyl-1,4-N-acetyl-D- glucosaminyldiphosphoundecaprenol + proton + UDP | cytosol | 2.4.1.187 | - | -
UDP-N-Acetylglucosamine 4-Epimerase | UDP-N-acetyl-alpha-D-glucosamine(2-) <-> UDP-N-acetyl-D-galactosamine(2-) | cytosol | 5.1.3.7 | - | -
UDP-N-acetylglucosamine acyltransferase | (R)-3-Hydroxytetradecanoyl-[acyl-carrier protein] + UDP-N-acetyl-alpha-D-glucosamine(2-) <-> acyl carrier protein + UDP-3-O-(3-hydroxytetradecanoyl)-N-acetylglucosamine | cytosol | 2.3.1.129 | HMPREF0262_RS07385 | -
UDP-N-acetylglucosamine 1-carboxyvinyltransferase (EC 2.5.1.7) | Phosphoenolpyruvate + UDP-N-acetyl-alpha-D-glucosamine(2-) <-> hydrogenphosphate + UDP-N-acetyl-3-O-(1-carboxyvinyl)-D-glucosamine | cytosol | 2.5.1.7 | HMPREF0262_RS13195 or HMPREF0262_RS09635 | -

Subsystem: Aminosugar metabolism